Valine, leucine and isoleucine biosynthesis in Nakamurella multipartita DSM 44233
Subsystem of KBase model GCF_000024365.1, a genome-scale metabolic model of Nakamurella multipartita DSM 44233. It holds 8 reactions and 7 genes.
The model file names no subsystems; reactions are grouped by the subsystem or pathway that their identifiers have in BiGG, VMH, KEGG or MetaCyc, so a group may be only a fragment of its pathway.

- H2O + Acetyl-CoA + 3-Methyl-2-oxobutanoate => CoA + H+ + 2-Isopropylmalate in the cytosol. acetyl-CoA:3-methyl-2-oxobutanoate C-acetyltransferase (thioester-hydrolysing, carboxymethyl-forming) (EC 2.3.3.13, 4.1.3.12), encoded by NAMU_RS03430. KEGG R01213.
- 2-Isopropylmalate <=> H2O + 2-Isopropylmaleate in the cytosol. 2-Isopropylmalate hydro-lyase (EC 4.2.1.33), encoded by NAMU_RS07395 or NAMU_RS07390 or (NAMU_RS07390 and NAMU_RS07395). KEGG R03968.
- 3-Isopropylmalate <=> H2O + 2-Isopropylmaleate in the cytosol. 3-Isopropylmalate hydro-lyase (EC 4.2.1.33), encoded by NAMU_RS07395 or NAMU_RS07390 or (NAMU_RS07390 and NAMU_RS07395). KEGG R04001.
- 2-Aceto-2-hydroxybutanoate <=> (R)-3-Hydroxy-3-methyl-2-oxopentanoate in the cytosol. (S)-2-Aceto-2-hydroxybutanoate:NADP+ oxidoreductase (isomerizing) (EC 1.1.1.86, 5.4.99.3), encoded by NAMU_RS07330. KEGG R05069.
- NADP + 2,3-Dihydroxy-3-methylvalerate <=> NADPH + H+ + (R)-3-Hydroxy-3-methyl-2-oxopentanoate in the cytosol. (R)-2,3-Dihydroxy-3-methylpentanoate:NADP+ oxidoreductase (isomerizing) (EC 1.1.1.86), encoded by NAMU_RS07330. KEGG R05068.
- NAD + 3-Isopropylmalate <=> NADH + H+ + 2-isopropyl-3-oxosuccinate in the cytosol. 3-Isopropylmalate:NAD+ oxidoreductase (EC 1.1.1.85), encoded by NAMU_RS07350. KEGG R04426.
- 2,3-Dihydroxy-3-methylvalerate => H2O + 3MOP in the cytosol. (R)-2,3-Dihydroxy-3-methylpentanoate hydro-lyase (EC 4.2.1.9), encoded by NAMU_RS24550 and NAMU_RS21180. KEGG R05070.
- NADP + 2,3-Dihydroxy-isovalerate <=> NADPH + H+ + 2-Oxo-3-hydroxyisovalerate in the cytosol. (R)-2,3-Dihydroxy-3-methylbutanoate:NADP+ oxidoreductase (isomerizing) (EC 1.1.1.86), encoded by NAMU_RS07330. KEGG R04440.

Genes: NAMU_RS03430, NAMU_RS07330, NAMU_RS07395, NAMU_RS07390, NAMU_RS07350, NAMU_RS24550, NAMU_RS21180